Cardiolipin Biosynthesis CL(8:0/12:0/i-16:0/a-17:0) (SMP0227428)

Organism: Homo sapiens
Category: Metabolite Pathway / Metabolic

Reactions among these elements
1. Dihydroxyacetone phosphate + NADH => Glycerol 3-phosphate + NAD; enzyme: Glycerol-3-phosphate dehydrogenase [NAD(+)], cytoplasmic (GPD1)
2. Octanoyl-CoA + Glycerol 3-phosphate => Coenzyme A + LysoPA(8:0/0:0); enzyme: Glycerol-3-phosphate acyltransferase (GPAM)
3. LysoPA(8:0/0:0) + Lauroyl-CoA => Coenzyme A + PA(8:0/12:0); enzyme: 1-Acyl-sn-glycerol-3-phosphate acyltransferase epsilon

Proteins
Glycerol-3-phosphate dehydrogenase [NAD(+)], cytoplasmic (GPD1, P21695); 1-Acyl-sn-glycerol-3-phosphate acyltransferase epsilon (AGPAT5, Q9NUQ2); Phosphatidate cytidylyltransferase 2 (CDS2, O95674); CDP-diacylglycerol--glycerol-3-phosphate 3-phosphatidyltransferase, mitochondrial (PGS1, Q32NB8); Phosphatidylglycerophosphatase and protein-tyrosine phosphatase 1 (PTPMT1, Q8WUK0); Cardiolipin synthase (CRLS1, Q9UJA2); Glycerol-3-phosphate acyltransferase

Genes in the diagram
GPAM

Metabolites
CDP-DG(i-16:0/a-17:0); Coenzyme A; Cytidine monophosphate; Cytidine triphosphate; Dihydroxyacetone phosphate; Glycerol 3-phosphate; Hydrogen Ion; Lauroyl-CoA; LysoPA(8:0/0:0); NAD; NADH; Octanoyl-CoA; PA(8:0/12:0); PG(16:0/16:0); Phosphate; Pyrophosphate; Water

Summary
Cardiolipin (CL) is an important component of the inner mitochondrial membrane where it constitutes about 20% of the total lipid composition. It is essential for the optimal function of numerous enzymes that are involved in mitochondrial energy metabolism (Wikipedia). Cardiolipin biosynthesis occurs mainly in the mitochondria, but there also exists an alternative synthesis route for CDP-diacylglycerol that takes place in the endoplasmic reticulum. This second route may supplement this pathway. All membrane-localized enzymes are coloured dark green in the image. First, dihydroxyacetone phosphate (or glycerone phosphate) from glycolysis is used by the cytosolic enzyme glycerol-3-phosphate dehydrogenase [NAD(+)] to synthesize sn-glycerol 3-phosphate. Second, the mitochondrial outer membrane enzyme glycerol-3-phosphate acyltransferase esterifies an acyl-group to the sn-1 position of sn-glycerol 3-phosphate to form 1-acyl-sn-glycerol 3-phosphate (lysophosphatidic acid or LPA). Third, the enzyme 1-acyl-sn-glycerol-3-phosphate acyltransferase converts LPA into phosphatidic acid (PA or 1,2-diacyl-sn-glycerol 3-phosphate) by esterifying an acyl-group to the sn-2 position of the glycerol backbone. PA is then transferred to the inner mitochondrial membrane to continue cardiolipin synthesis. Fourth, magnesium-dependent phosphatidate cytidylyltransferase catalyzes the conversion of PA into CDP-diacylglycerol. Fifth, CDP-diacylglycerol--glycerol-3-phosphate 3-phosphatidyltransferase synthesizes phosphatidylglycerophosphate (PGP). Sixth, phosphatidylglycerophosphatase and protein-tyrosine phosphatase dephosphorylates PGP to form phosphatidylglycerol (PG). Last, cardiolipin synthase catalyzes the synthesis of cardiolipin by transferring a phosphatidyl group from a second CDP-diacylglycerol to PG. It requires a divalent metal cation cofactor.

References
PMID 16678169, PMID 21173190, PMID 22409430, PMID 18238778, PMID 16460752, PMID 24549054, PMID 7772607, PMID 14702039, PMID 17974005